A KEGG organism pathway
Organism: Sphingobium sp. EP60837 (Prokaryotes > Bacteria > Alphaproteobacteria > Sphingobium)
The steps and any description are KEGG's general ones. This genome's genes are matched to them by orthology.

## Reactions
  2-Bromomaleylacetate => 2-Maleylacetate. 2-Bromomaleylacetate + NADH + H+ <=> 2-Maleylacetate + NAD+ + Bromide (R07781, EC 1.3.1.32). Catalysed by maleylacetate reductase: EP837_03835.
  5-Fluoromuconolactone => 2-Maleylacetate. 5-Fluoromuconolactone + H2O <=> 2-Maleylacetate + Hydrofluoric acid (R08120, EC 3.1.1.45). Catalysed by carboxymethylenebutenolidase: EP837_01434, EP837_01793.
  4-Fluoromuconolactone => 2-Maleylacetate. 4-Fluoromuconolactone + H2O <=> 2-Maleylacetate + Hydrofluoric acid (R08121, EC 3.1.1.45). Catalysed by carboxymethylenebutenolidase: EP837_01434, EP837_01793.

The pathway described above: Fluorobenzoate degradation - Sphingobium sp. EP60837
KEGG pathway sphb00364
Class: Metabolism > Xenobiotics biodegradation and metabolism
